Oxidative Phosphorylation in an organism or community that the file does not name
Subsystem of P3_G9 (Mvgnu/glyclact), a genome-scale metabolic model of an organism or community that the file does not name. It holds 25 reactions and 33 genes.
The model file names no subsystems; reactions are grouped by the subsystem or pathway that their identifiers have in BiGG, VMH, KEGG or MetaCyc, so a group may be only a fragment of its pathway.

1. ATP synthase (four protons for one ATP) (periplasm), EC 3.6.3.14
   ADP [cytosol] + 4 H+ [periplasm] + Phosphate [cytosol] <=> ATP [cytosol] + H2O [cytosol] + 3 H+ [cytosol]
   Genes: FAFGDGMC_04428

2. Cytochrome oxidase bo3 (ubiquinol-8: 4 protons) (periplasm)
   4 H+ [cytosol] + 0.5 O2 [cytosol] + Ubiquinol-8 [cytosol] => H2O [cytosol] + 4 H+ [periplasm] + Ubiquinone-8 [cytosol]
   Genes: (FAFGDGMC_06450 and FAFGDGMC_06452) or (FAFGDGMC_06449 and FAFGDGMC_06450 and FAFGDGMC_06452)

3. Glucose dehydrogenase (ubiquinone-8 as acceptor) (periplasm)
   D-Glucose [periplasm] + H2O [periplasm] + Ubiquinone-8 [cytosol] => D-Gluconate [periplasm] + H+ [periplasm] + Ubiquinol-8 [cytosol]
   Genes: FAFGDGMC_03154

4. L-Lactate dehydrogenase (ubiquinone), EC 1.1.2.3
   L-Lactate + Ubiquinone-8 => Pyruvate + Ubiquinol-8  (cytosol)
   Genes: FAFGDGMC_04071 and FAFGDGMC_04072 and FAFGDGMC_04073

5. NADH dehydrogenase (ubiquinone-8 & 3 protons) (periplasm), EC 1.6.5.3
   4 H+ [cytosol] + NADH [cytosol] + Ubiquinone-8 [cytosol] => 3 H+ [periplasm] + NAD+ [cytosol] + Ubiquinol-8 [cytosol]
   Genes: FAFGDGMC_03422 or FAFGDGMC_03423

6. NADH dehydrogenase (demethylmenaquinone-8 & 3 protons) (periplasm), EC 1.6.5.3
   2-Demethylmenaquinone 8 [cytosol] + 4 H+ [cytosol] + NADH [cytosol] => 2-Demethylmenaquinol 8 [cytosol] + 3 H+ [periplasm] + NAD+ [cytosol]
   Genes: FAFGDGMC_03423

7. NADH dehydrogenase (ubiquinone-8 )
   H+ + NADH + Ubiquinone-8 => NAD+ + Ubiquinol-8  (cytosol)
   Genes: FAFGDGMC_01631 or FAFGDGMC_02197 or FAFGDGMC_03417 or FAFGDGMC_03423 or FAFGDGMC_06334 or (FAFGDGMC_00780 and FAFGDGMC_03423)

8. NADH dehydrogenase (demethylmenaquinone-8 & 0 protons)
   2-Demethylmenaquinone 8 + H+ + NADH => 2-Demethylmenaquinol 8 + NAD+  (cytosol)
   Genes: FAFGDGMC_02197 or FAFGDGMC_03423 or FAFGDGMC_06334 or (FAFGDGMC_00780 and FAFGDGMC_03423) or (FAFGDGMC_03417 and FAFGDGMC_03423 and FAFGDGMC_03425)

9. NADPH Quinone Reductase (Ubiquinone-8)
   H+ + NADPH + Ubiquinone-8 => NADP+ + Ubiquinol-8  (cytosol)
   Genes: FAFGDGMC_01631 or FAFGDGMC_03634

10. NAD transhydrogenase, EC 1.6.1.1, 1.6.1.2, 1.6.1.3
   NAD+ + NADPH => NADH + NADP+  (cytosol)
   Genes: FAFGDGMC_05248

11. Nitrite Reductase (NADH), EC 1.7.1.15, 1.7.1.4
   5 H+ + 3 NADH + Nitrite => 2 H2O + 3 NAD+ + Ammonium  (cytosol)
   Genes: FAFGDGMC_03533 and FAFGDGMC_03534

12. Polyphosphate kinase
   ATP + Phosphate => ADP + Diphosphate  (cytosol)
   Genes: FAFGDGMC_04926

13. Polyphosphate kinase
   ATP + Diphosphate => ADP + Inorganic triphosphate  (cytosol)
   Genes: FAFGDGMC_04926

14. Succinate dehyrdogenase
   FADH2 + Ubiquinone-8 => FAD + Ubiquinol-8  (cytosol)
   Genes: FAFGDGMC_01569

15. NAD(P) transhydrogenase, EC 1.6.1.1
   2 H+ [extracellular space] + NADH [cytosol] + NADP+ [cytosol] => 2 H+ [cytosol] + NAD+ [cytosol] + NADPH [cytosol]
   Genes: FAFGDGMC_05248

16. NAD(P) transhydrogenase (periplasm), EC 1.6.1.1
   2 H+ [periplasm] + NADH [cytosol] + NADP+ [cytosol] => 2 H+ [cytosol] + NAD+ [cytosol] + NADPH [cytosol]
   Genes: FAFGDGMC_05248

17. Thioredoxin reductase (NADPH), EC 1.6.4.5, 1.8.1.9
   H+ + NADPH + Oxidized thioredoxin => NADP+ + Reduced thioredoxin  (cytosol)
   Genes: FAFGDGMC_00195 or FAFGDGMC_01814 or FAFGDGMC_01977 or FAFGDGMC_02847 or FAFGDGMC_03525 or FAFGDGMC_03923 or FAFGDGMC_05429 or FAFGDGMC_05600 or FAFGDGMC_05626 or (FAFGDGMC_02847 and FAFGDGMC_05429) or (FAFGDGMC_05429 and FAFGDGMC_05626) or (FAFGDGMC_01977 and FAFGDGMC_03474 and FAFGDGMC_05626)

18. Crotonobetainyl-CoA: carnitine CoA transferase, EC 2.8.3.21
   L-Carnitine + Crotonobetainyl-CoA <=> L-Carnitinyl-CoA + Crotonobetaine  (cytosol)

19. Carnityl-CoA dehydratse, EC 4.2.1.149
   L-Carnitinyl-CoA <=> Crotonobetainyl-CoA + H2O  (cytosol)

20. L-Lactate dehydrogenase (menaquinone), EC 1.1.2.3
   L-Lactate + Menaquinone 8 => Menaquinol 8 + Pyruvate  (cytosol)
   Genes: FAFGDGMC_04071 and FAFGDGMC_04072 and FAFGDGMC_04073

21. Quinol monooxygenase (menaquinol 8)
   Menaquinol 8 + 2 O2 => 2 H+ + Menaquinone 8 + 2 Superoxide anion  (cytosol)

22. NADH dehydrogenase (menaquinone-8 & 0 protons)
   H+ + Menaquinone 8 + NADH => Menaquinol 8 + NAD+  (cytosol)
   Genes: FAFGDGMC_02197 or FAFGDGMC_03423 or FAFGDGMC_04506 or FAFGDGMC_06334 or (FAFGDGMC_00780 and FAFGDGMC_03423) or (FAFGDGMC_03417 and FAFGDGMC_03423 and FAFGDGMC_03425)

23. Trithionate Reductase
   Menaquinol 8 [cytosol] + Trithionate [periplasm] => 4 H+ [cytosol] + Menaquinone 8 [cytosol] + Sulfite [periplasm] + Thiosulfate [periplasm]

24. NADH dehydrogenase (menaquinone-8 & 3 protons) (periplasm), EC 1.6.5.3
   4 H+ [cytosol] + Menaquinone 8 [cytosol] + NADH [cytosol] => 3 H+ [periplasm] + Menaquinol 8 [cytosol] + NAD+ [cytosol]
   Genes: FAFGDGMC_03423

25. NADPH Quinone Reductase (Menaquinone-8)
   H+ + Menaquinone 8 + NADPH => Menaquinol 8 + NADP+  (cytosol)
   Genes: FAFGDGMC_04506